# D-Amino acid metabolism - Xanthomonas citri pv. fuscans
KEGG pathway xfu00470
Organism: Xanthomonas citri pv. fuscans (Prokaryotes > Bacteria > other Gammaproteobacteria > Xanthomonas)
Genes are placed on KEGG's reference pathway by orthology. The organism may not use every step.
Class: Metabolism > Metabolism of other amino acids

## Hydroxyproline degradation, trans-4-hydroxy-L-proline => 2-oxoglutarate (module M00948, complete in this genome)
1) Hydroxyproline <=> cis-4-Hydroxy-D-proline (R03296, EC 5.1.1.8). Catalysed by 4-hydroxyproline epimerase: XFF4834R_chr25730.
2) cis-4-Hydroxy-D-proline => 1-Pyrroline-4-hydroxy-2-carboxylate. cis-4-Hydroxy-D-proline + Acceptor <=> 1-Pyrroline-4-hydroxy-2-carboxylate + Reduced acceptor (R11428, EC 1.5.99.-). Catalysed by D-hydroxyproline dehydrogenase subunit beta: XFF4834R_chr25720; D-hydroxyproline dehydrogenase subunit alpha: XFF4834R_chr25700; D-hydroxyproline dehydrogenase subunit gamma: XFF4834R_chr25710.
3) 1-Pyrroline-4-hydroxy-2-carboxylate => 2,5-Dioxopentanoate. 1-Pyrroline-4-hydroxy-2-carboxylate + H2O <=> 2,5-Dioxopentanoate + Ammonia (R02280, EC 3.5.4.22). Catalysed by 1-pyrroline-4-hydroxy-2-carboxylate deaminase: dapA2 (XFF4834R_chr25690).
4) 2,5-Dioxopentanoate => 2-Oxoglutarate. 2,5-Dioxopentanoate + NADP+ + H2O <=> 2-Oxoglutarate + NADPH + H+ (R00264, EC 1.2.1.26). Catalysed by 2,5-dioxopentanoate dehydrogenase: XFF4834R_chr12540, XFF4834R_chr25680.

## Further reactions
  L-Arginine <=> D-Arginine (R00567, EC 5.1.1.10). Catalysed by amino-acid racemase: XFF4834R_chr19310.
  L-Alanine <=> D-Alanine (R00401, EC 5.1.1.1). Catalysed by alanine racemase: alr (XFF4834R_chr35840).
  D-Alanine => D-Alanyl-D-alanine. ATP + 2 D-Alanine <=> ADP + Orthophosphate + D-Alanyl-D-alanine (R01150, EC 6.3.2.4). Catalysed by D-alanine-D-alanine ligase: ddlB (XFF4834R_chr07850).
  L-Glutamine <=> D-Glutamine (R00579, EC 5.1.1.10). Catalysed by amino-acid racemase: XFF4834R_chr19310.
  N-Acetyl-D-glutamate <=> N-Acetyl-L-glutamate (R13097, EC 5.1.1.25). Catalysed by L-Ala-D/L-Glu epimerase / N-acetyl-D-glutamate racemase: XFF4834R_chr37510.
  L-Serine <=> D-Serine (R00589, EC 5.1.1.10). Catalysed by amino-acid racemase: XFF4834R_chr19310.
  L-Ornithine <=> D-Ornithine (R00672, EC 5.1.1.10). Catalysed by amino-acid racemase: XFF4834R_chr19310.
  D-Phenylalanine => Phenylpyruvate. D-Phenylalanine + H2O + Quinone <=> Phenylpyruvate + Ammonia + Hydroquinone (R01374, EC 1.4.5.1). Catalysed by D-amino-acid dehydrogenase: XFF4834R_chr18810, dadA (XFF4834R_chr35850).
  L-Cysteine <=> D-Cysteine (R00903, EC 5.1.1.10). Catalysed by amino-acid racemase: XFF4834R_chr19310.
  LL-2,6-Diaminoheptanedioate <=> meso-2,6-Diaminoheptanedioate (R02735, EC 5.1.1.7). Catalysed by diaminopimelate epimerase: dapF (XFF4834R_chr06430).
  meso-2,6-Diaminoheptanedioate => L-Lysine. meso-2,6-Diaminoheptanedioate <=> L-Lysine + CO2 (R00451, EC 4.1.1.20). Catalysed by diaminopimelate decarboxylase: XFF4834R_chr14500; bifunctional diaminopimelate decarboxylase / aspartate kinase: lysA (XFF4834R_chr17280).
  L-Lysine <=> D-Lysine (R00460, EC 5.1.1.10). Catalysed by amino-acid racemase: XFF4834R_chr19310.

## Modules complete in this genome
  Hydroxyproline degradation, trans-4-hydroxy-L-proline => 2-oxoglutarate (M00948)
